One subsystem of Path2Models BMID000000141046, a genome-scale metabolic model of Bordetella petrii (strain ATCC BAA-461 / DSM 12804 / CCUG 43448): 19 reactions and 36 genes.
The model assigns no subsystems; reactions are grouped by the KEGG pathway of their KEGG reaction, so a group may be only a fragment of its pathway. Arrows are two-way because the pipeline did not curate directions.

- H2O + N(tele)-methylhistaminium + dioxygen <=> NH4(+) + hydrogen peroxide + 1-methylimidazole-4-acetaldehyde in the intracellular. N-Methylhistamine:oxygen oxidoreductase (deaminating) (copper-containing) (EC 1.4.3.4), encoded by Bpet4206.
- NH4(+) + trans-urocanate <=> L-histidine zwitterion in the intracellular. L-histidine ammonia-lyase (urocanate-forming) (EC 4.3.1.3), no gene assigned.
- H2O + L-histidinal + NAD(+) <=> 2 H(+) + NADH(2-) + L-histidine zwitterion in the intracellular. L-histidinal:NAD+ oxidoreductase (EC 1.1.1.23), encoded by Bpet0138 or MetaCyc_GJBO_139_MONOMER.
- 2 H(+) + NADH(2-) + imidazole-4-acetate <=> imidazole-4-acetaldehyde + H2O + NAD(+) in the intracellular. Imidazole acetaldehyde:NAD+ oxidoreductase (EC 1.2.1.3), encoded by Bpet0032 or Bpet3496 or Bpet4685 or Bpet4702 or MetaCyc_GJBO_2462_MONOMER or MetaCyc_GJBO_32_MONOMER or MetaCyc_GJBO_2367_MONOMER or MetaCyc_GJBO_3627_MONOMER.
- H(+) + NADH(2-) + L-histidinal <=> L-histidinol(1+) + NAD(+) in the intracellular. L-Histidinol:NAD+ oxidoreductase (EC 1.1.1.23), encoded by Bpet0138 or MetaCyc_GJBO_139_MONOMER.
- L-histidinol(1+) + phosphate <=> L-histidinol phosphate(1-) + H2O in the intracellular. L-Histidinol-phosphate phosphohydrolase (EC 3.1.3.15), encoded by MetaCyc_GJBO_137_MONOMER.
- 3-(imidazol-4-yl)-2-oxopropyl phosphate(2-) + L-glutamate <=> L-histidinol phosphate(1-) + 2-oxoglutarate in the intracellular. 5-Amino-2-oxopentanoate:2-oxoglutarate aminotransferase (EC 2.6.1.9), encoded by Bpet0137 or Bpet1886 or Bpet2024 or MetaCyc_GJBO_138_MONOMER or MetaCyc_GJBO_1910_MONOMER or MetaCyc_GJBO_2049_MONOMER.
- H(+) + H2O + 4-oxoglutaramate <=> H(+) + NH4(+) + 2-oxoglutarate in the intracellular. R00270, no gene assigned.
- ATP + 5-phosphoribosyl diphosphate <=> diphosphate(3-) + 1-(5-phospho-D-ribosyl)-ATP in the intracellular. 1-(5-phospho-D-ribosyl)-ATP:diphosphate phospho-alpha-D-ribosyl-transferase (EC 2.4.2.17), encoded by Bpet0139 or Bpet2030 or MetaCyc_GJBO_2055_MONOMER or MetaCyc_GJBO_140_MONOMER.
- H(+) + diphosphate(3-) + 1-(5-phosphoribosyl)-5'-AMP <=> 1-(5-phospho-D-ribosyl)-ATP + H2O in the intracellular. Phosphoribosyl-ATP pyrophosphohydrolase (EC 3.6.1.31), encoded by Bpet0131 or MetaCyc_GJBO_132_MONOMER.
- 3-(imidazol-4-yl)-2-oxopropyl phosphate(2-) + H2O <=> D-erythro-1-(imidazol-4-yl)glycerol 3-phosphate(2-) in the intracellular. D-erythro-1-(Imidazol-4-yl)glycerol 3-phosphate hydro-lyase (EC 4.2.1.19), encoded by Bpet0136 or MetaCyc_GJBO_137_MONOMER.
- H(+) + D-erythro-1-(imidazol-4-yl)glycerol 3-phosphate(2-) + 5-amino-1-(5-phospho-D-ribosyl)imidazole-4-carboxamide(2-) + L-glutamate <=> 5-[(5-phospho-1-deoxy-D-ribulos-1-ylimino)methylamino]-1-(5-phospho-D-ribosyl)imidazole-4-carboxamide + L-glutamine zwitterion in the intracellular. R04558 (EC 2.4.2.-, 4.1.3.-), encoded by Bpet0133 or Bpet0135 or MetaCyc_GJBO_134_MONOMER or MetaCyc_GJBO_136_MONOMER.
- 1-(5-phospho-D-ribosyl)-5-[(5-phospho-D-ribosylamino)methylideneamino]imidazole-4-carboxamide(4-) <=> 5-[(5-phospho-1-deoxy-D-ribulos-1-ylimino)methylamino]-1-(5-phospho-D-ribosyl)imidazole-4-carboxamide in the intracellular. N-(5'-Phospho-D-ribosylformimino)-5-amino-1- (5''-phospho-D-ribosyl)-4-imidazolecarboxamide ketol-isomerase (EC 5.3.1.16), encoded by Bpet0134 or MetaCyc_GJBO_135_MONOMER.
- 1-(5-phospho-D-ribosyl)-5-[(5-phospho-D-ribosylamino)methylideneamino]imidazole-4-carboxamide(4-) <=> 1-(5-phosphoribosyl)-5'-AMP + H2O in the intracellular. 1-(5-phospho-D-ribosyl)-AMP 1,6-hydrolase (EC 3.5.4.19), encoded by Bpet0132 or MetaCyc_GJBO_133_MONOMER.
- H(+) + H2O + 4-Imidazolone-5-propanoate <=> H(+) + N-formimidoyl-L-glutamate(1-) in the intracellular. 4-imidazolone-5-propanoate amidohydrolase (EC 3.5.2.7), encoded by MetaCyc_GJBO_100_MONOMER.
- H2O + N-formimidoyl-L-glutamate(1-) <=> formamide + L-glutamate in the intracellular. N-Formimino-L-glutamate formiminohydrolase (EC 3.5.3.8), encoded by Bpet2494 or MetaCyc_GJBO_2521_MONOMER.
- L-glutamate + 5-formimidoyltetrahydrofolate(2-) <=> N-formimidoyl-L-glutamate(1-) + (6S)-5,6,7,8-tetrahydrofolate in the intracellular. 5-Formiminotetrahydrofolate:L-glutamate N-formiminotransferase (EC 2.1.2.5, 4.3.1.4), encoded by Bpet2494.
- H(+) + 4-Imidazolone-5-propanoate <=> H(+) + H2O + trans-urocanate in the intracellular. 4,5-Dihydro-4-oxo-5-imidazolepropanoate hydro-lyase (EC 4.2.1.49), no gene assigned.
- H(+) + H2O + 4-Imidazolone-5-propanoate <=> H(+) + formyl-isoglutamine in the intracellular. R04282, no gene assigned.

Subsystem: Histidine metabolism